Clostridioides difficile 630_GCF_000009205.2.seed (wupeng1998/PEAR): Glycerolipid metabolism
Organism: Clostridioides difficile 630
4 reactions and 8 genes.
The model file names no subsystems; reactions are grouped by the subsystem or pathway that their identifiers have in BiGG, VMH, KEGG or MetaCyc, so a group may be only a fragment of its pathway.

1. ATP:glycerol 3-phosphotransferase, EC 2.7.1.30
   ATP + Glycerol -> ADP + H+ + Glycerol-3-phosphate  (cytosol)
   Genes: WP_011861192.1 or glpK [WP_009902132.1]

2. Glycerol:NAD+ oxidoreductase, EC 1.1.1.-, 1.1.1.1, 1.1.1.21
   NAD + Glycerol <-> NADH + H+ + D-Glyceraldehyde  (cytosol)
   Genes: adhE [WP_003434815.1] or WP_003439845.1 or WP_022621524.1 or WP_011861825.1

3. D-Glyceraldehyde:NAD+ oxidoreductase, EC 1.2.1.3
   H2O + NAD + D-Glyceraldehyde -> NADH + 2 H+ + Glycerate  (cytosol)
   Genes: WP_011861492.1

4. propane-1,3-diol:NAD+ 1-oxidoreductase, EC 1.1.1.202
   NAD + 1,3-Propanediol <-> NADH + H+ + 3-Hydroxypropanal  (cytosol)
   Genes: WP_003435962.1

Genes: WP_011861192.1, glpK, adhE, WP_003439845.1, WP_022621524.1, WP_011861825.1, WP_003435962.1, WP_011861492.1